phosphate acquisition in an organism or community that the file does not name
Subsystem of AOryzifermentans (Anna-cell/mimeco), a genome-scale metabolic model of an organism or community that the file does not name. It holds 5 reactions and 2 genes.

1. NADP+ 2'-phosphohydrolase (rxn00088_c0), EC 3.1.3.2
   H2O + NADP → Phosphate + NAD  (cytosol)
   Genes: WP_089178468.1 or WP_089179144.1

2. Riboflavin-5-phosphate phosphohydrolase (acid optimum) (rxn00391_c0), EC 3.1.3.2
   H2O + FMN → Phosphate + Riboflavin  (cytosol)
   Genes: WP_089178468.1 or WP_089179144.1

3. Glycerone phosphate phosphohydrolase (alkaline optimum) (rxn00743_c0), EC 3.1.3.2
   H2O + Glycerone-phosphate → Phosphate + Glycerone  (cytosol)
   Genes: WP_089178468.1 or WP_089179144.1

4. thiamin monophosphate phosphohydrolase (rxn01539_c0), EC 3.1.3.2
   H2O + Thiamine phosphate → Phosphate + Thiamin  (cytosol)
   Genes: WP_089178468.1 or WP_089179144.1

5. 4-Nitrophenyl phosphate phosphohydrolase (rxn02166_c0), EC 3.1.3.2
   H2O + 4-Nitrophenyl phosphate → Phosphate + PNP  (cytosol)
   Genes: WP_089178468.1 or WP_089179144.1

Genes: WP_089178468.1, WP_089179144.1